Vitamin B2 metabolism in Latilactobacillus sakei
Subsystem of Latilactobacillus_sakei_ELA214065_testmultiplegenomes (TheMEMOLab/SalmonMicrobialGenomeAtlas_SMGA), a genome-scale metabolic model of Latilactobacillus sakei. It holds 3 reactions and 3 genes.

1. GTP diphosphokinase (GTPDPK), EC 2.7.6.5
   ATP + GTP -> AMP + Guanosine 3-diphosphate 5-triphosphate + proton  (cytosol)
   Genes: Latilactobacillus_sakei_ELA214065__testmultiplegenomes.RAST.CDS.421 or Latilactobacillus_sakei_ELA214065__testmultiplegenomes.RAST.CDS.1449

2. Riboflavin Kinase (RBFK), EC 2.7.1.26
   ATP + Riboflavin -> ADP + FMN + proton  (cytosol)
   Genes: Latilactobacillus_sakei_ELA214065__testmultiplegenomes.RAST.CDS.1250

3. FMN Adenylyltransferase (FMNAT), EC 2.7.7.2
   ATP + FMN + proton -> Flavin adenine dinucleotide oxidized + Diphosphate  (cytosol)
   Genes: Latilactobacillus_sakei_ELA214065__testmultiplegenomes.RAST.CDS.1250

Genes: Latilactobacillus_sakei_ELA214065__testmultiplegenomes.RAST.CDS.1250, Latilactobacillus_sakei_ELA214065__testmultiplegenomes.RAST.CDS.421, Latilactobacillus_sakei_ELA214065__testmultiplegenomes.RAST.CDS.1449